E_lenta (cdanielmachado/carveme_paper): Cell Envelope Biosynthesis
Organism: an organism or community that the file does not name
107 reactions and 49 genes.
The model file names no subsystems; reactions are grouped by the subsystem or pathway that their identifiers have in BiGG, VMH, KEGG or MetaCyc, so a group may be only a fragment of its pathway.

1. 3-oxoacyl-[acyl-carrier-protein] reductase (n-C4:0) (3OAR40), EC 1.1.1.100
   Acetoacetyl-ACP + H+ + NADPH <-> (3R)-3-Hydroxyacyl-[acyl-carrier protein] + NADP+  (cytosol)
   Genes: ACV54648_1 or ACV54671_1 or ACV55178_1 or ACV55294_1 or ACV55951_1

2. 3-hydroxyacyl-[acyl-carrier-protein] dehydratase (n-C4:0) (3HAD40), EC 4.2.1.58
   (3R)-3-Hydroxyacyl-[acyl-carrier protein] -> But-2-enoyl-[acyl-carrier protein] + H2O  (cytosol)
   Genes: ACV55949_1

3. Enoyl-[acyl-carrier-protein] reductase (NADH) (n-C4:0) (EAR40x), EC 2.3.1.-
   But-2-enoyl-[acyl-carrier protein] + H+ + NADH -> Butyryl-ACP (n-C4:0ACP) + NAD+  (cytosol)
   Genes: ACV55953_1

4. 3-oxoacyl-[acyl-carrier-protein] synthase (n-C6:0) (3OAS60), EC 2.3.1.86
   Butyryl-ACP (n-C4:0ACP) + H+ + Malonyl-[acyl-carrier protein] -> 3-Oxohexanoyl-[acyl-carrier protein] + Acyl carrier protein + CO2  (cytosol)
   Genes: ACV55950_1 or ACV56833_1

5. 3-oxoacyl-[acyl-carrier-protein] reductase (n-C6:0) (3OAR60), EC 2.3.1.86
   3-Oxohexanoyl-[acyl-carrier protein] + H+ + NADPH <-> (R)-3-Hydroxyhexanoyl-[acyl-carrier protein] + NADP+  (cytosol)
   Genes: ACV54648_1 or ACV54671_1 or ACV55178_1 or ACV55294_1 or ACV55951_1

6. 3-hydroxyacyl-[acyl-carrier-protein] dehydratase (n-C6:0) (3HAD60), EC 4.2.1.59
   (R)-3-Hydroxyhexanoyl-[acyl-carrier protein] -> H2O + Trans-Hex-2-enoyl-[acyl-carrier protein]  (cytosol)
   Genes: ACV55949_1

7. Enoyl-[acyl-carrier-protein] reductase (NADH) (n-C6:0) (EAR60x), EC 2.3.1.-
   H+ + NADH + Trans-Hex-2-enoyl-[acyl-carrier protein] -> Hexanoyl-ACP (n-C6:0ACP) + NAD+  (cytosol)
   Genes: ACV55953_1

8. 3-oxoacyl-[acyl-carrier-protein] synthase (n-C8:0) (3OAS80), EC 2.3.1.86
   H+ + Hexanoyl-ACP (n-C6:0ACP) + Malonyl-[acyl-carrier protein] -> 3-Oxooctanoyl-[acyl-carrier protein] + Acyl carrier protein + CO2  (cytosol)
   Genes: ACV55950_1 or ACV56833_1

9. 3-oxoacyl-[acyl-carrier-protein] reductase (n-C8:0) (3OAR80), EC 2.3.1.86
   3-Oxooctanoyl-[acyl-carrier protein] + H+ + NADPH <-> (R)-3-Hydroxyoctanoyl-[acyl-carrier protein] + NADP+  (cytosol)
   Genes: ACV54648_1 or ACV54671_1 or ACV55178_1 or ACV55294_1 or ACV55951_1

10. 3-hydroxyacyl-[acyl-carrier-protein] dehydratase (n-C8:0) (3HAD80), EC 4.2.1.59
   (R)-3-Hydroxyoctanoyl-[acyl-carrier protein] -> H2O + Trans-Oct-2-enoyl-[acyl-carrier protein]  (cytosol)
   Genes: ACV55949_1

11. Enoyl-[acyl-carrier-protein] reductase (NADH) (n-C8:0) (EAR80x), EC 2.3.1.-
   H+ + NADH + Trans-Oct-2-enoyl-[acyl-carrier protein] -> NAD+ + Octanoyl-ACP (n-C8:0ACP)  (cytosol)
   Genes: ACV55953_1

12. 3-oxoacyl-[acyl-carrier-protein] synthase (n-C10:0) (3OAS100), EC 2.3.1.86
   H+ + Malonyl-[acyl-carrier protein] + Octanoyl-ACP (n-C8:0ACP) -> 3-Oxodecanoyl-[acyl-carrier protein] + Acyl carrier protein + CO2  (cytosol)
   Genes: ACV55950_1 or ACV56833_1

13. 3-oxoacyl-[acyl-carrier-protein] reductase (n-C10:0) (3OAR100), EC 2.3.1.86
   3-Oxodecanoyl-[acyl-carrier protein] + H+ + NADPH <-> (R)-3-Hydroxydecanoyl-[acyl-carrier protein] + NADP+  (cytosol)
   Genes: ACV54648_1 or ACV54671_1 or ACV55178_1 or ACV55294_1 or ACV55951_1

14. 3-hydroxyacyl-[acyl-carrier-protein] dehydratase (n-C10:0) (3HAD100), EC 4.2.1.59
   (R)-3-Hydroxydecanoyl-[acyl-carrier protein] -> H2O + Trans-Dec-2-enoyl-[acyl-carrier protein]  (cytosol)
   Genes: ACV55949_1

15. Enoyl-[acyl-carrier-protein] reductase (NADH) (n-C10:0) (EAR100x), EC 2.3.1.-
   H+ + NADH + Trans-Dec-2-enoyl-[acyl-carrier protein] -> Decanoyl-ACP (n-C10:0ACP) + NAD+  (cytosol)
   Genes: ACV55953_1

16. 3-oxoacyl-[acyl-carrier-protein] synthase (n-C12:0) (3OAS120), EC 2.3.1.86
   Decanoyl-ACP (n-C10:0ACP) + H+ + Malonyl-[acyl-carrier protein] -> 3-Oxododecanoyl-[acyl-carrier protein] + Acyl carrier protein + CO2  (cytosol)
   Genes: ACV55950_1 or ACV56833_1

17. 3-oxoacyl-[acyl-carrier-protein] reductase (n-C12:0) (3OAR120), EC 2.3.1.86
   3-Oxododecanoyl-[acyl-carrier protein] + H+ + NADPH <-> (R)-3-Hydroxydodecanoyl-[acyl-carrier protein] + NADP+  (cytosol)
   Genes: ACV54648_1 or ACV54671_1 or ACV55178_1 or ACV55294_1 or ACV55951_1

18. 3-hydroxyacyl-[acyl-carrier-protein] dehydratase (n-C12:0) (3HAD120), EC 4.2.1.59
   (R)-3-Hydroxydodecanoyl-[acyl-carrier protein] -> H2O + Trans-Dodec-2-enoyl-[acyl-carrier protein]  (cytosol)
   Genes: ACV55949_1

19. Enoyl-[acyl-carrier-protein] reductase (NADH) (n-C12:0) (EAR120x), EC 2.3.1.-
   H+ + NADH + Trans-Dodec-2-enoyl-[acyl-carrier protein] -> Dodecanoyl-ACP (n-C12:0ACP) + NAD+  (cytosol)
   Genes: ACV55953_1

20. 3-oxoacyl-[acyl-carrier-protein] synthase (n-C14:0) (3OAS140), EC 2.3.1.86
   Dodecanoyl-ACP (n-C12:0ACP) + H+ + Malonyl-[acyl-carrier protein] -> 3-Oxotetradecanoyl-[acyl-carrier protein] + Acyl carrier protein + CO2  (cytosol)
   Genes: ACV55950_1 or ACV56833_1

21. 3-oxoacyl-[acyl-carrier-protein] reductase (n-C14:0) (3OAR140), EC 2.3.1.86
   3-Oxotetradecanoyl-[acyl-carrier protein] + H+ + NADPH <-> (R)-3-Hydroxytetradecanoyl-[acyl-carrier protein] + NADP+  (cytosol)
   Genes: ACV54648_1 or ACV54671_1 or ACV55178_1 or ACV55294_1 or ACV55951_1

22. 3-hydroxyacyl-[acyl-carrier-protein] dehydratase (n-C14:0) (3HAD140), EC 4.2.1.59
   (R)-3-Hydroxytetradecanoyl-[acyl-carrier protein] -> H2O + Trans-Tetradec-2-enoyl-[acyl-carrier protein]  (cytosol)
   Genes: ACV55949_1

23. Enoyl-[acyl-carrier-protein] reductase (NADH) (n-C14:0) (EAR140x), EC 2.3.1.-
   H+ + NADH + Trans-Tetradec-2-enoyl-[acyl-carrier protein] -> Myristoyl-ACP (n-C14:0ACP) + NAD+  (cytosol)
   Genes: ACV55953_1

24. 3-oxoacyl-[acyl-carrier-protein] synthase (n-C16:0) (3OAS160), EC 2.3.1.86
   H+ + Malonyl-[acyl-carrier protein] + Myristoyl-ACP (n-C14:0ACP) -> 3-Oxohexadecanoyl-[acyl-carrier protein] + Acyl carrier protein + CO2  (cytosol)
   Genes: ACV55950_1 or ACV56833_1

25. 3-oxoacyl-[acyl-carrier-protein] reductase (n-C16:0) (3OAR160), EC 2.3.1.86
   3-Oxohexadecanoyl-[acyl-carrier protein] + H+ + NADPH <-> R-3-hydroxypalmitoyl-[acyl-carrier protein] + NADP+  (cytosol)
   Genes: ACV54648_1 or ACV54671_1 or ACV55178_1 or ACV55294_1 or ACV55951_1

26. 3-hydroxyacyl-[acyl-carrier-protein] dehydratase (n-C16:0) (3HAD160), EC 4.2.1.59
   R-3-hydroxypalmitoyl-[acyl-carrier protein] -> H2O + Trans-Hexadec-2-enoyl-[acyl-carrier protein]  (cytosol)
   Genes: ACV55949_1

27. Enoyl-[acyl-carrier-protein] reductase (NADH) (n-C16:0) (EAR160x), EC 1.3.1.9
   H+ + NADH + Trans-Hexadec-2-enoyl-[acyl-carrier protein] -> NAD+ + Palmitoyl-ACP (n-C16:0ACP)  (cytosol)
   Genes: ACV55953_1

28. 3-oxoacyl-[acyl-carrier-protein] synthase (n-C18:0) (3OAS180), EC 2.3.1.41
   H+ + Malonyl-[acyl-carrier protein] + Palmitoyl-ACP (n-C16:0ACP) -> 3-Oxooctadecanoyl-[acyl-carrier protein] + Acyl carrier protein + CO2  (cytosol)
   Genes: ACV55950_1 or ACV56833_1

29. 3-oxoacyl-[acyl-carrier-protein] reductase (n-C18:0) (3OAR180), EC 1.1.1.100
   3-Oxooctadecanoyl-[acyl-carrier protein] + H+ + NADPH <-> (R)-3-Hydroxyoctadecanoyl-[acyl-carrier protein] + NADP+  (cytosol)
   Genes: ACV54648_1 or ACV54671_1 or ACV55178_1 or ACV55294_1 or ACV55951_1

30. 3-hydroxyacyl-[acyl-carrier-protein] dehydratase (n-C18:0) (3HAD180), EC 4.2.1.61
   (R)-3-Hydroxyoctadecanoyl-[acyl-carrier protein] -> H2O + Trans-octadec-2-enoyl-[acyl-carrier protein]  (cytosol)
   Genes: ACV55949_1

31. Enoyl-[acyl-carrier-protein] reductase (NADH) (n-C18:0) (EAR180x), EC 1.3.1.9
   H+ + NADH + Trans-octadec-2-enoyl-[acyl-carrier protein] -> NAD+ + Octadecanoyl-ACP (n-C18:0ACP)  (cytosol)
   Genes: ACV55953_1

32. Acyl-[acyl-carrier-protein] synthetase (n-C14:0) (AACPS1), EC 6.2.1.20
   Acyl carrier protein + ATP + Tetradecanoate (n-C14:0) -> AMP + Myristoyl-ACP (n-C14:0ACP) + Diphosphate  (cytosol)
   Genes: ACV56681_1

33. Acyl-[acyl-carrier-protein] synthetase  (n-C14:1) (AACPS2), EC 6.2.1.20
   Acyl carrier protein + ATP + Tetradecenoate (n-C14:1) -> AMP + Diphosphate + Cis-tetradec-7-enoyl-[acyl-carrier protein] (n-C14:1)  (cytosol)
   Genes: ACV56681_1

34. 3-oxoacyl-[acyl-carrier-protein] synthase (n-C16:1) (3OAS161), EC 2.3.1.41
   H+ + Malonyl-[acyl-carrier protein] + Cis-tetradec-7-enoyl-[acyl-carrier protein] (n-C14:1) -> 3-oxo-cis-palm-9-eoyl-[acyl-carrier protein] + Acyl carrier protein + CO2  (cytosol)
   Genes: ACV55950_1 or ACV56833_1

35. 3-oxoacyl-[acyl-carrier-protein] reductase (n-C16:1) (3OAR161), EC 1.1.1.100
   3-oxo-cis-palm-9-eoyl-[acyl-carrier protein] + H+ + NADPH -> (R)-3-hydroxy-cis-palm-9-eoyl-[acyl-carrier protein] + NADP+  (cytosol)
   Genes: ACV54648_1 or ACV54671_1 or ACV55178_1 or ACV55294_1 or ACV55951_1

36. 3-hydroxyacyl-[acyl-carrier-protein] dehydratase (n-C16:1) (3HAD161), EC 4.2.1.61
   (R)-3-hydroxy-cis-palm-9-eoyl-[acyl-carrier protein] -> H2O + Trans-3-cis-9-palmitoleoyl-[acyl-carrier protein]  (cytosol)
   Genes: ACV55949_1

37. Enoyl-[acyl-carrier-protein] reductase (NADH) (n-C16:1) (EAR161x), EC 1.3.1.9
   H+ + NADH + Trans-3-cis-9-palmitoleoyl-[acyl-carrier protein] -> Cis-hexadec-9-enoyl-[acyl-carrier protein] (n-C16:1) + NAD+  (cytosol)
   Genes: ACV55953_1

38. 3-oxoacyl-[acyl-carrier-protein] synthase (n-C18:1) (3OAS181), EC 2.3.1.179
   H+ + Cis-hexadec-9-enoyl-[acyl-carrier protein] (n-C16:1) + Malonyl-[acyl-carrier protein] -> 3-oxo-cis-vacc-11-enoyl-[acyl-carrier protein] + Acyl carrier protein + CO2  (cytosol)
   Genes: ACV55950_1 or ACV56833_1

39. 3-oxoacyl-[acyl-carrier-protein] reductase (n-C18:1) (3OAR181), EC 1.1.1.100
   3-oxo-cis-vacc-11-enoyl-[acyl-carrier protein] + H+ + NADPH -> (R)-3-hydroxy-cis-vacc-11-enoyl-[acyl-carrier protein] + NADP+  (cytosol)
   Genes: ACV54648_1 or ACV54671_1 or ACV55178_1 or ACV55294_1 or ACV55951_1

40. 3-hydroxyacyl-[acyl-carrier-protein] dehydratase (n-C18:1) (3HAD181), EC 4.2.1.61
   (R)-3-hydroxy-cis-vacc-11-enoyl-[acyl-carrier protein] -> H2O + Trans-3-cis-11-vacceoyl-[acyl-carrier protein]  (cytosol)
   Genes: ACV55949_1

41. Enoyl-[acyl-carrier-protein] reductase (NADH) (n-C18:1) (EAR181x), EC 1.3.1.9
   H+ + NADH + Trans-3-cis-11-vacceoyl-[acyl-carrier protein] -> NAD+ + Cis-octadec-11-enoyl-[acyl-carrier protein] (n-C18:1)  (cytosol)
   Genes: ACV55953_1

42. Acyl-[acyl-carrier-protein] synthetase  (n-C16:0) (AACPS3), EC 6.2.1.20
   Acyl carrier protein + ATP + Hexadecanoate (n-C16:0) -> AMP + Palmitoyl-ACP (n-C16:0ACP) + Diphosphate  (cytosol)
   Genes: ACV56681_1

43. Acyl-[acyl-carrier-protein] synthetase  (n-C16:1) (AACPS4)
   Acyl carrier protein + ATP + Hexadecenoate (n-C16:1) -> AMP + Cis-hexadec-9-enoyl-[acyl-carrier protein] (n-C16:1) + Diphosphate  (cytosol)
   Genes: ACV56681_1

44. Acyl-[acyl-carrier-protein] synthetase  (n-C18:1) (AACPS5)
   Acyl carrier protein + ATP + Octadecenoate (n-C18:1) -> AMP + Cis-octadec-11-enoyl-[acyl-carrier protein] (n-C18:1) + Diphosphate  (cytosol)
   Genes: ACV56681_1

45. Acyl-[acyl-carrier-protein] synthetase  (n-C18:0) (AACPS6), EC 6.2.1.20
   Acyl carrier protein + ATP + Octadecanoate (n-C18:0) -> AMP + Octadecanoyl-ACP (n-C18:0ACP) + Diphosphate  (cytosol)
   Genes: ACV56681_1

46. Acyl-[acyl-carrier-protein] synthetase  (n-C12:0) (AACPS7), EC 6.2.1.
   Acyl carrier protein + ATP + Dodecanoate (n-C12:0) -> AMP + Dodecanoyl-ACP (n-C12:0ACP) + Diphosphate  (cytosol)
   Genes: ACV56681_1

47. Acyl-[acyl-carrier-protein] synthetase  (n-C10:0) (AACPS8), EC 6.2.1.20
   Acyl carrier protein + ATP + Decanoate (n-C10:0) -> AMP + Decanoyl-ACP (n-C10:0ACP) + Diphosphate  (cytosol)
   Genes: ACV56681_1

48. Acyl-[acyl-carrier-protein] synthetase  (n-C8:0) (AACPS9), EC 6.2.1.
   Acyl carrier protein + ATP + Octanoate (n-C8:0) -> AMP + Octanoyl-ACP (n-C8:0ACP) + Diphosphate  (cytosol)
   Genes: ACV56681_1

49. Trans-2-decenoyl-ACP isomerase (T2DECAI)
   Trans-Dec-2-enoyl-[acyl-carrier protein] <-> Cis-dec-3-enoyl-[acyl-carrier protein] (n-C10:1)  (cytosol)

50. 3-oxoacyl-[acyl-carrier-protein] synthase (n-C12:1) (3OAS121), EC 2.3.1.41
   Cis-dec-3-enoyl-[acyl-carrier protein] (n-C10:1) + H+ + Malonyl-[acyl-carrier protein] -> 3-oxo-cis-dodec-5-enoyl-[acyl-carrier protein] + Acyl carrier protein + CO2  (cytosol)
   Genes: ACV55950_1 or ACV56833_1

51. 3-oxoacyl-[acyl-carrier-protein] reductase (n-C12:1) (3OAR121), EC 1.1.1.100
   3-oxo-cis-dodec-5-enoyl-[acyl-carrier protein] + H+ + NADPH -> (R)-3-hydroxy-cis-dodec-5-enoyl-[acyl-carrier protein] + NADP+  (cytosol)
   Genes: ACV54648_1 or ACV54671_1 or ACV55178_1 or ACV55294_1 or ACV55951_1

52. 3-hydroxyacyl-[acyl-carrier-protein] dehydratase (n-C12:1) (3HAD121), EC 4.2.1.61
   (R)-3-hydroxy-cis-dodec-5-enoyl-[acyl-carrier protein] -> H2O + Trans-3-cis-5-dodecenoyl-[acyl-carrier protein]  (cytosol)
   Genes: ACV55949_1

53. Enoyl-[acyl-carrier-protein] reductase (NADH) (n-C12:1) (EAR121x), EC 1.3.1.9
   H+ + NADH + Trans-3-cis-5-dodecenoyl-[acyl-carrier protein] -> Cis-dodec-5-enoyl-[acyl-carrier protein] (n-C12:1) + NAD+  (cytosol)
   Genes: ACV55953_1

54. 3-oxoacyl-[acyl-carrier-protein] synthase (n-C14:1) (3OAS141), EC 2.3.1.41
   Cis-dodec-5-enoyl-[acyl-carrier protein] (n-C12:1) + H+ + Malonyl-[acyl-carrier protein] -> 3-oxo-cis-myristol-7-eoyl-[acyl-carrier protein] + Acyl carrier protein + CO2  (cytosol)
   Genes: ACV55950_1 or ACV56833_1

55. 3-oxoacyl-[acyl-carrier-protein] reductase (n-C14:1) (3OAR141), EC 1.1.1.100
   3-oxo-cis-myristol-7-eoyl-[acyl-carrier protein] + H+ + NADPH -> (R)-3-hydroxy-cis-myristol-7-eoyl-[acyl-carrier protein] + NADP+  (cytosol)
   Genes: ACV54648_1 or ACV54671_1 or ACV55178_1 or ACV55294_1 or ACV55951_1

56. 3-hydroxyacyl-[acyl-carrier-protein] dehydratase (n-C14:1) (3HAD141), EC 4.2.1.61
   (R)-3-hydroxy-cis-myristol-7-eoyl-[acyl-carrier protein] -> H2O + Trans-3-cis-7-myristoleoyl-[acyl-carrier protein]  (cytosol)
   Genes: ACV55949_1

57. Enoyl-[acyl-carrier-protein] reductase (NADH) (n-C14:1) (EAR141x), EC 1.3.1.9
   H+ + NADH + Trans-3-cis-7-myristoleoyl-[acyl-carrier protein] -> NAD+ + Cis-tetradec-7-enoyl-[acyl-carrier protein] (n-C14:1)  (cytosol)
   Genes: ACV55953_1

58. D-alanine-D-alanine ligase (reversible) (ALAALAr), EC 6.3.2.4
   2 D-Alanine + ATP <-> ADP + D-Alanyl-D-alanine + H+ + Phosphate  (cytosol)
   Genes: ACV56931_1 or ACV57056_1

59. UDP-N-acetylmuramoyl-L-alanyl-D-glutamyl-meso-2,6-diaminopimeloyl-D-alanyl-D-alanine synthetase (UGMDDS), EC 6.3.2.10
   D-Alanyl-D-alanine + ATP + UDP-N-acetylmuramoyl-L-alanyl-D-gamma-glutamyl-meso-2,6-diaminopimelate -> ADP + H+ + Phosphate + UDP-N-acetylmuramoyl-L-alanyl-D-glutamyl-meso-2,6-diaminopimeloyl-D-alanyl-D-alanine  (cytosol)
   Genes: ACV56062_1

60. Phospho-N-acetylmuramoyl-pentapeptide-transferase (meso-2,6-diaminopimelate) (PAPPT3), EC 2.7.8.13
   Undecaprenyl phosphate + UDP-N-acetylmuramoyl-L-alanyl-D-glutamyl-meso-2,6-diaminopimeloyl-D-alanyl-D-alanine -> Undecaprenyl-diphospho-N-acetylmuramoyl-L-alanyl-D-glutamyl-meso-2,6-diaminopimeloyl-D-alanyl-D-alanine + UMP  (cytosol)
   Genes: ACV56061_1

61. UDP-N-acetylglucosamine-N-acetylmuramyl-(pentapeptide)pyrophosphoryl-undecaprenol N-acetylglucosamine transferase (UAGPT3), EC 2.4.1.227
   UDP-N-acetyl-D-glucosamine + Undecaprenyl-diphospho-N-acetylmuramoyl-L-alanyl-D-glutamyl-meso-2,6-diaminopimeloyl-D-alanyl-D-alanine -> H+ + Undecaprenyl-diphospho-N-acetylmuramoyl-(N-acetylglucosamine)-L-ala-D-glu-meso-2,6-diaminopimeloyl-D-ala-D-ala + UDP  (cytosol)
   Genes: ACV55211_1 or ACV56058_1

62. PBP substrate translocator (UAAGMDt)
   Undecaprenyl-diphospho-N-acetylmuramoyl-(N-acetylglucosamine)-L-ala-D-glu-meso-2,6-diaminopimeloyl-D-ala-D-ala [cytosol] <-> Undecaprenyl-diphospho-N-acetylmuramoyl-(N-acetylglucosamine)-L-ala-D-glu-meso-2,6-diaminopimeloyl-D-ala-D-ala [extracellular space]

63. Fatty-acid-CoA ligase (decanoate transport via vectoral Co-A coupling) (FACOAL100t2pp)
   ATP [cytosol] + CoA [cytosol] + Decanoate (n-C10:0) [periplasm] + H+ [periplasm] -> AMP [cytosol] + Decanoyl-CoA (n-C10:0CoA) [cytosol] + H+ [cytosol] + Diphosphate [cytosol]
   Genes: ACV55783_1 or ACV56825_1

64. Fatty-acid-CoA thioesterase (decanoate) (FACOAE100), EC 3.1.2.2
   Decanoyl-CoA (n-C10:0CoA) + H2O -> CoA + Decanoate (n-C10:0) + H+  (cytosol)

65. Fatty-acid-CoA ligase (dodecanoate transport via vectoral Co-A coupling) (FACOAL120t2pp)
   ATP [cytosol] + CoA [cytosol] + Dodecanoate (n-C12:0) [periplasm] + H+ [periplasm] -> AMP [cytosol] + Dodecanoyl-CoA (n-C12:0CoA) [cytosol] + H+ [cytosol] + Diphosphate [cytosol]
   Genes: ACV55783_1 or ACV56825_1

66. Fatty-acid-CoA thioesterase (dodecanoate) (FACOAE120), EC 3.1.2.2
   Dodecanoyl-CoA (n-C12:0CoA) + H2O -> CoA + Dodecanoate (n-C12:0) + H+  (cytosol)

67. Fatty-acid-CoA ligase (tetradecanoate transport via vectoral Co-A coupling) (FACOAL140t2pp)
   ATP [cytosol] + CoA [cytosol] + H+ [periplasm] + Tetradecanoate (n-C14:0) [periplasm] -> AMP [cytosol] + H+ [cytosol] + Diphosphate [cytosol] + Tetradecanoyl-CoA (n-C14:0CoA) [cytosol]
   Genes: ACV55783_1 or ACV56825_1

68. Fatty-acid-CoA ligase (tetradecenoate transport via vectoral Co-A coupling) (FACOAL141t2pp)
   ATP [cytosol] + CoA [cytosol] + H+ [periplasm] + Tetradecenoate (n-C14:1) [periplasm] -> AMP [cytosol] + H+ [cytosol] + Diphosphate [cytosol] + Tetradecenoyl-CoA (n-C14:1CoA) [cytosol]
   Genes: ACV55783_1 or ACV56825_1

69. Fatty-acid-CoA thioesterase (tetradecenoate) (FACOAE141)
   H2O + Tetradecenoyl-CoA (n-C14:1CoA) -> CoA + H+ + Tetradecenoate (n-C14:1)  (cytosol)

70. Fatty-acid-CoA ligase (hexadecanoate transport via vectoral Co-A coupling) (FACOAL160t2pp)
   ATP [cytosol] + CoA [cytosol] + H+ [periplasm] + Hexadecanoate (n-C16:0) [periplasm] -> AMP [cytosol] + H+ [cytosol] + Palmitoyl-CoA (n-C16:0CoA) [cytosol] + Diphosphate [cytosol]
   Genes: ACV55783_1 or ACV56825_1

71. Fatty-acid-CoA ligase (hexadecenoate transport via vectoral Co-A coupling) (FACOAL161t2pp)
   ATP [cytosol] + CoA [cytosol] + H+ [periplasm] + Hexadecenoate (n-C16:1) [periplasm] -> AMP [cytosol] + H+ [cytosol] + Hexadecenoyl-CoA (n-C16:1CoA) [cytosol] + Diphosphate [cytosol]
   Genes: ACV55783_1 or ACV56825_1

72. Fatty-acid-CoA ligase (octadecanoate transport via vectoral Co-A coupling) (FACOAL180t2pp)
   ATP [cytosol] + CoA [cytosol] + H+ [periplasm] + Octadecanoate (n-C18:0) [periplasm] -> AMP [cytosol] + H+ [cytosol] + Diphosphate [cytosol] + Stearoyl-CoA (n-C18:0CoA) [cytosol]
   Genes: ACV55783_1 or ACV56825_1

73. Fatty-acid-CoA ligase (octadecenoate transport via vectoral Co-A coupling) (FACOAL181t2pp)
   ATP [cytosol] + CoA [cytosol] + H+ [periplasm] + Octadecenoate (n-C18:1) [periplasm] -> AMP [cytosol] + H+ [cytosol] + Octadecenoyl-CoA (n-C18:1CoA) [cytosol] + Diphosphate [cytosol]
   Genes: ACV55783_1 or ACV56825_1

74. Fatty-acid-CoA thioesterase (octadecenoate) (FACOAE181)
   H2O + Octadecenoyl-CoA (n-C18:1CoA) -> CoA + H+ + Octadecenoate (n-C18:1)  (cytosol)

75. Fatty-acid-CoA ligase (hexanoate transport via vectoral Co-A coupling) (FACOAL60t2pp)
   ATP [cytosol] + CoA [cytosol] + H+ [periplasm] + Hexanoate (n-C6:0) [periplasm] -> AMP [cytosol] + H+ [cytosol] + Hexanoyl-CoA (n-C6:0CoA) [cytosol] + Diphosphate [cytosol]
   Genes: ACV55783_1 or ACV56825_1

76. Fatty-acid-CoA ligase (octanoate transport via vectoral Co-A coupling) (FACOAL80t2pp)
   ATP [cytosol] + CoA [cytosol] + H+ [periplasm] + Octanoate (n-C8:0) [periplasm] -> AMP [cytosol] + H+ [cytosol] + Octanoyl-CoA (n-C8:0CoA) [cytosol] + Diphosphate [cytosol]
   Genes: ACV55783_1 or ACV56825_1

77. Fatty-acid-CoA thioesterase (octanoate) (FACOAE80)
   H2O + Octanoyl-CoA (n-C8:0CoA) -> CoA + H+ + Octanoate (n-C8:0)  (cytosol)

78. Glucosamine-1-phosphate N-acetyltransferase (G1PACT), EC 2.3.1.157
   Acetyl-CoA + D-Glucosamine 1-phosphate -> N-Acetyl-D-glucosamine 1-phosphate + CoA + H+  (cytosol)
   Genes: ACV54626_1 or ACV55992_1 or ACV56387_1 or ACV56719_1

79. UDP-N-acetylglucosamine diphosphorylase (UAGDP), EC 2.7.7.23
   N-Acetyl-D-glucosamine 1-phosphate + H+ + UTP -> Diphosphate + UDP-N-acetyl-D-glucosamine  (cytosol)
   Genes: ACV54626_1 or ACV55992_1 or ACV56387_1 or ACV56719_1

80. UDP-N-acetylglucosamine 2-epimerase (UAG2E), EC 5.1.3.14
   UDP-N-acetyl-D-glucosamine <-> UDP-N-acetyl-D-mannosamine  (cytosol)
   Genes: ACV54622_1 or ACV55569_1 or ACV56398_1

81. UDP-N-acetylglucosamine 1-carboxyvinyltransferase (UAGCVT), EC 2.5.1.7
   Phosphoenolpyruvate + UDP-N-acetyl-D-glucosamine -> Phosphate + UDP-N-acetyl-3-O-(1-carboxyvinyl)-D-glucosamine  (cytosol)
   Genes: ACV55076_1

82. UDP-N-acetylenolpyruvoylglucosamine reductase (UAPGR), EC 1.3.1.98
   H+ + NADPH + UDP-N-acetyl-3-O-(1-carboxyvinyl)-D-glucosamine -> NADP+ + UDP-N-acetylmuramate  (cytosol)
   Genes: ACV55407_1 or ACV56056_1

83. UDP-N-acetylmuramoyl-L-alanine synthetase (UAMAS), EC 6.3.2.8
   L-Alanine + ATP + UDP-N-acetylmuramate -> ADP + H+ + Phosphate + UDP-N-acetylmuramoyl-L-alanine  (cytosol)
   Genes: ACV56057_1

84. UDP-N-acetylmuramoyl-L-alanyl-D-glutamate synthetase (UAMAGS), EC 6.3.2.9
   ATP + D-Glutamate + UDP-N-acetylmuramoyl-L-alanine -> ADP + H+ + Phosphate + UDP-N-acetylmuramoyl-L-alanyl-D-glutamate  (cytosol)
   Genes: ACV56060_1

85. UDP-N-acetylmuramoyl-L-alanyl-D-glutamyl-meso-2,6-diaminopimelate synthetase (UAAGDS), EC 6.3.2.13
   Meso-2,6-Diaminoheptanedioate + ATP + UDP-N-acetylmuramoyl-L-alanyl-D-glutamate -> ADP + H+ + Phosphate + UDP-N-acetylmuramoyl-L-alanyl-D-gamma-glutamyl-meso-2,6-diaminopimelate  (cytosol)
   Genes: ACV56063_1 or ACV56944_1

86. Alpha-D-glucose cytidylyltransferase (G1PCTYT), EC 2.7.7.33
   CTP + D-Glucose 1-phosphate + H+ <-> Diphosphate + CDP-glucose  (cytosol)

87. CDP glucose 4 6 dehydratase (CDPGLC46DH), EC 4.2.1.45
   CDP-glucose -> H2O + CDP-4-dehydro-6-deoxy-D-glucose  (cytosol)

88. CDP 4 dehydro 6 deoxyglucose reductase (CDP4D6DGLCRx)
   H+ + NADH + CDP-4-dehydro-6-deoxy-D-glucose -> H2O + NAD+ + CDP-4-dehydro-3-6-dideoxy-D-glucose  (cytosol)

89. CDP abequose synthase (CDPABEQS)
   H+ + NADH + CDP-4-dehydro-3-6-dideoxy-D-glucose -> NAD+ + CDP-abequose  (cytosol)

90. Glucose-1-phosphate thymidylyltransferase (G1PTT), EC 2.7.7.24
   DTTP + D-Glucose 1-phosphate + H+ -> DTDPglucose + Diphosphate  (cytosol)
   Genes: ACV56009_1 or ACV56013_1

91. DTDPglucose 4,6-dehydratase (TDPGDH), EC 4.2.1.46
   DTDPglucose -> DTDP-4-dehydro-6-deoxy-D-glucose + H2O  (cytosol)
   Genes: ACV56008_1 or ACV56010_1 or ACV56305_1 or ACV56379_1

92. DTDP-4-dehydrorhamnose 3,5-epimerase (TDPDRE), EC 5.1.3.13
   DTDP-4-dehydro-6-deoxy-D-glucose -> DTDP-4-dehydro-6-deoxy-L-mannose  (cytosol)
   Genes: ACV56007_1

93. DTDP-4-dehydrorhamnose reductase (TDPDRR), EC 1.1.1.133
   DTDP-4-dehydro-6-deoxy-L-mannose + H+ + NADPH -> DTDP-L-rhamnose + NADP+  (cytosol)
   Genes: ACV56012_1

94. UTP-glucose-1-phosphate uridylyltransferase (irreversible) (GALUi), EC 2.7.7.9
   D-Glucose 1-phosphate + H+ + UTP -> Diphosphate + UDPglucose  (cytosol)
   Genes: ACV55991_1 or ACV55992_1 or ACV56387_1 or ACV56531_1

95. UDPglucose 6-dehydrogenase (UDPGD), EC 1.1.1.22
   H2O + 2 NAD+ + UDPglucose -> 3 H+ + 2 NADH + UDP-D-glucuronate  (cytosol)
   Genes: ACV54621_1

96. Glutamine-fructose-6-phosphate transaminase (GF6PTA), EC 2.6.1.16
   D-Fructose 6-phosphate + L-Glutamine -> D-Glucosamine 6-phosphate + L-Glutamate  (cytosol)
   Genes: ACV56171_1

97. Phosphoglucosamine mutase (PGAMT), EC 5.4.2.10
   D-Glucosamine 1-phosphate <-> D-Glucosamine 6-phosphate  (cytosol)
   Genes: ACV54697_1

98. Glutamate racemase (GLUR), EC 5.1.1.3
   D-Glutamate <-> L-Glutamate  (cytosol)
   Genes: ACV55919_1

99. Murein D,D-carboxypeptidase (murein5px4p) (periplasm) (MDDCP1ex), EC 3.4.16.4
   H2O + Two disacharide linked murein units, pentapeptide crosslinked tetrapeptide (A2pm->D-ala) (middle of chain) -> D-Alanine + Two disacharide linked murein units, tetrapeptide corsslinked tetrapeptide (A2pm->D-ala) (middle of chain)  (extracellular space)
   Genes: ACV55548_1

100. Murein D,D-carboxypeptidase (murein5px4px4p) (periplasm) (MDDCP2ex), EC 3.4.16.4
   H2O + Three disacharide linked murein units (pentapeptide crosslinked tetrapeptide (A2pm->D-ala) tetrapeptide corsslinked tetrapeptide (A2pm->D-ala)) (middle of chain) -> D-Alanine + Three disacharide linked murein units (tetrapeptide crosslinked tetrapeptide (A2pm->D-ala) & tetrapeptide corsslinked tetrapeptide (A2pm->D-ala)) (middle of chain)  (extracellular space)
   Genes: ACV55548_1

101. Murein D,D-carboxypeptidase (murein5p5p) (periplasm) (MDDCP3ex), EC 3.4.16.4
   H2O + Two linked disacharide pentapeptide murein units (uncrosslinked, middle of chain) -> D-Alanine + Two linked disacharide pentapeptide and tetrapeptide murein units (uncrosslinked, middle of chain)  (extracellular space)
   Genes: ACV55548_1

102. Murein D,D-carboxypeptidase (murein5p4p) (periplasm) (MDDCP4ex), EC 3.4.16.4
   H2O + Two linked disacharide pentapeptide and tetrapeptide murein units (uncrosslinked, middle of chain) -> D-Alanine + Two linked disacharide tetrapeptide murein units (uncrosslinked, middle of chain)  (extracellular space)
   Genes: ACV55548_1

103. Murein D,D-carboxypeptidase (murein5p3p) (periplasm) (MDDCP5ex), EC 3.4.16.4
   H2O + Two linked disacharide pentapeptide and tripeptide murein units (uncrosslinked, middle of chain) -> D-Alanine + Two linked disacharide tetrapeptide and tripeptide murein units (uncrosslinked, middle of chain)  (extracellular space)
   Genes: ACV55548_1

104. O-antigen Acetyl-Transferase (OACT)
   Acetyl-CoA + Undecaprenyl diphosphate galactose-rhamnose-mannose-abequose -> CoA + Undecaprenyl diphosphate galactose-rhamnose-mannose-abequose-acetyl  (cytosol)

105. Undecaprenyl-diphosphatase (UDCPDP)
   H2O + Undecaprenyl diphosphate -> H+ + Phosphate + Undecaprenyl phosphate  (cytosol)
   Genes: ACV54917_1 or ACV55566_1

106. GDP-mannose phyrophosphatase (GDPMNP), EC 3.6.1.21
   GDP-D-mannose + H2O -> GMP + 2 H+ + D-Mannose 1-phosphate  (cytosol)

107. Mannose-1-phosphate guanylyltransferase (GDP) (MAN1PT2), EC 2.7.7.22
   GDP + H+ + D-Mannose 1-phosphate -> GDP-D-mannose + Phosphate  (cytosol)
   Genes: ACV55992_1